Microbial metabolism in diverse environments - Rhodopirellula sp. P2 (part 2 of 2)
KEGG pathway rhoi01120
Organism: Rhodopirellula sp. P2 (Prokaryotes > Bacteria > Planctomycetota > Rhodopirellula)
Genes are placed on KEGG's reference pathway by orthology. The organism may not use every step.
Only part of this genome's gene assignments is listed here.

Further reactions:
Glycolate <=> Glyoxylate. Glycolate + Acceptor <=> Glyoxylate + Reduced acceptor (R00476, EC 1.1.99.14). Catalysed by glycolate dehydrogenase FAD-linked subunit: PSR62_25095; glycolate dehydrogenase FAD-binding subunit: PSR62_25090; glycolate dehydrogenase iron-sulfur subunit: PSR62_25085.
Glycolate <=> Glyoxylate. Glycolate + NAD+ <=> Glyoxylate + NADH + H+ (R00717, EC 1.1.1.26). Catalysed by glyoxylate reductase: PSR62_10910.
Pyruvate <=> Phosphoenolpyruvate. ATP + Pyruvate <=> ADP + Phosphoenolpyruvate (R00200, EC 2.7.1.40). Catalysed by pyruvate kinase: pyk (PSR62_03120).
Pyruvate <=> Acetyl-CoA. Pyruvate + CoA + NAD+ <=> Acetyl-CoA + CO2 + NADH + H+ (R00209, EC 1.2.1.104). Catalysed by pyruvate dehydrogenase E1 component: aceE (PSR62_15820); dihydrolipoyl dehydrogenase: lpdA (PSR62_18260), lpdA (PSR62_20880); pyruvate dehydrogenase E2 component (dihydrolipoyllysine-residue acetyltransferase): PSR62_15815.
Succinate semialdehyde <=> Succinate. Succinate semialdehyde + NAD+ + H2O <=> Succinate + NADH + H+ (R00713, EC 1.2.1.16). Catalysed by succinate-semialdehyde dehydrogenase / glutarate-semialdehyde dehydrogenase: PSR62_01650.
Succinate semialdehyde <=> Succinate. Succinate semialdehyde + NADP+ + H2O <=> Succinate + NADPH + H+ (R00714, EC 1.2.1.16, 1.2.1.79). Catalysed by succinate-semialdehyde dehydrogenase / glutarate-semialdehyde dehydrogenase: PSR62_01650.
L-Glutamate <=> L-Glutamine. 2 L-Glutamate + NADP+ <=> L-Glutamine + 2-Oxoglutarate + NADPH + H+ (R00114, EC 1.4.1.13). Catalysed by glutamate synthase (NADPH) large chain: gltB; glutamate synthase (NADPH) small chain: PSR62_12590.
L-Glutamate <=> 2-Oxoglutarate. L-Glutamate + NAD+ + H2O <=> 2-Oxoglutarate + Ammonia + NADH + H+ (R00243, EC 1.4.1.3). Catalysed by glutamate dehydrogenase (NAD(P)+): PSR62_09730.
2-Oxoglutarate <=> Succinyl-CoA. 2-Oxoglutarate + CoA + NAD+ <=> Succinyl-CoA + CO2 + NADH + H+ (R08549, EC 1.2.1.105). Catalysed by 2-oxoglutarate dehydrogenase E1 component: PSR62_05555; dihydrolipoyl dehydrogenase: lpdA; 2-oxoglutarate dehydrogenase E2 component (dihydrolipoamide succinyltransferase): odhB (PSR62_05290).
L-Glutamate <=> 4-Aminobutanoate. L-Glutamate <=> 4-Aminobutanoate + CO2 (R00261, EC 4.1.1.15). Catalysed by glutamate decarboxylase: PSR62_14455.
L-Glutamate <=> L-Glutamyl-tRNA(Glu). tRNA(Glu) + L-Glutamate + ATP <=> L-Glutamyl-tRNA(Glu) + Diphosphate + AMP (R05578, EC 6.1.1.17). Catalysed by glutamyl-tRNA synthetase: gltX (PSR62_08360), gluQRS (PSR62_22840).
L-Glutamyl-tRNA(Glu) <=> (S)-4-Amino-5-oxopentanoate. L-Glutamyl-tRNA(Glu) + NADPH + H+ <=> (S)-4-Amino-5-oxopentanoate + tRNA(Glu) + NADP+ (R04109, EC 1.2.1.70). Catalysed by glutamyl-tRNA reductase: hemA (PSR62_04045).
(S)-4-Amino-5-oxopentanoate <=> 5-Aminolevulinate. 5-Aminolevulinate <=> (S)-4-Amino-5-oxopentanoate (R02272, EC 5.4.3.8). Catalysed by glutamate-1-semialdehyde 2,1-aminomutase: hemL (PSR62_09900).
5-Aminolevulinate <=> Porphobilinogen. 2 5-Aminolevulinate <=> Porphobilinogen + 2 H2O (R00036, EC 4.2.1.24). Catalysed by porphobilinogen synthase: hemB (PSR62_19585).
Porphobilinogen <=> Hydroxymethylbilane. 4 Porphobilinogen + H2O <=> Hydroxymethylbilane + 4 Ammonia (R00084, EC 2.5.1.61). Catalysed by hydroxymethylbilane synthase: hemC (PSR62_09905).
Hydroxymethylbilane <=> Uroporphyrinogen III. Hydroxymethylbilane <=> Uroporphyrinogen III + H2O (R03165, EC 4.2.1.75). Catalysed by uroporphyrinogen III methyltransferase / synthase: cobA (PSR62_09530).
Uroporphyrinogen III <=> Precorrin 2. 2 S-Adenosyl-L-methionine + Uroporphyrinogen III <=> 2 S-Adenosyl-L-homocysteine + Precorrin 2 (R03194, EC 2.1.1.107). Catalysed by uroporphyrinogen III methyltransferase / synthase: cobA.
3-Phospho-D-glycerate <=> 3-Phosphonooxypyruvate. 3-Phospho-D-glycerate + NAD+ <=> 3-Phosphonooxypyruvate + NADH + H+ (R01513, EC 1.1.1.95). Catalysed by D-3-phosphoglycerate dehydrogenase / 2-oxoglutarate reductase: serA (PSR62_11300).
D-Fructose 6-phosphate <=> D-Erythrose 4-phosphate. D-Fructose 6-phosphate + Orthophosphate <=> Acetyl phosphate + D-Erythrose 4-phosphate + H2O (R00761, EC 4.1.2.22). Catalysed by xylulose-5-phosphate/fructose-6-phosphate phosphoketolase: PSR62_14775.
D-Fructose 6-phosphate <=> D-Fructose 1,6-bisphosphate. Diphosphate + D-Fructose 6-phosphate <=> Orthophosphate + D-Fructose 1,6-bisphosphate (R00764, EC 2.7.1.90). Catalysed by diphosphate-dependent phosphofructokinase: PSR62_02540; ATP-dependent phosphofructokinase / diphosphate-dependent phosphofructokinase: PSR62_08470.
D-Ribose 5-phosphate <=> 5-Phospho-alpha-D-ribose 1-diphosphate. ATP + D-Ribose 5-phosphate <=> AMP + 5-Phospho-alpha-D-ribose 1-diphosphate (R01049, EC 2.7.6.1). Catalysed by ribose-phosphate pyrophosphokinase: PSR62_09880.
L-Serine <=> O-Acetyl-L-serine. L-Serine + Acetyl-CoA <=> O-Acetyl-L-serine + CoA (R00586, EC 2.3.1.30). Catalysed by serine O-acetyltransferase: PSR62_13765.
Hydrogen sulfide + O-Acetyl-L-serine <=> Acetate + L-Cysteine. O-Acetyl-L-serine + Hydrogen sulfide <=> L-Cysteine + Acetate (R00897, EC 2.5.1.47). Catalysed by cysteine synthase: PSR62_03365, cysK (PSR62_09725).
L-Serine <=> 5,10-Methylenetetrahydromethanopterin. L-Serine + 5,6,7,8-Tetrahydromethanopterin <=> 5,10-Methylenetetrahydromethanopterin + Glycine + H2O (R09099, EC 2.1.2.1). Catalysed by glycine hydroxymethyltransferase: PSR62_11375.
5,10-Methylenetetrahydromethanopterin <=> 5,10-Methenyltetrahydromethanopterin. 5,10-Methylenetetrahydromethanopterin + NADP+ <=> 5,10-Methenyltetrahydromethanopterin + NADPH (R08059, EC 1.5.1.-). Catalysed by methylenetetrahydrofolate/methylenetetrahydromethanopterin dehydrogenase (NADP+): PSR62_03095.
2-Phospho-D-glycerate <=> 3-Phospho-D-glycerate (R01518, EC 5.4.2.11, 5.4.2.12). Catalysed by 2,3-bisphosphoglycerate-dependent phosphoglycerate mutase: PSR62_10685, gpmA (PSR62_14860); 2,3-bisphosphoglycerate-independent phosphoglycerate mutase: gpmI (PSR62_06565); 2,3-bisphosphoglycerate-independent phosphoglycerate mutase: PSR62_05825.
alpha-D-Glucose 6-phosphate <=> beta-D-Fructose 6-phosphate (R02740, EC 5.3.1.9). Catalysed by glucose-6-phosphate isomerase: PSR62_21935.
4-Hydroxybenzoate <=> Phenol. 4-Hydroxybenzoate <=> Phenol + CO2 (R01238, EC 4.1.1.61). Catalysed by flavin prenyltransferase: PSR62_18170.
3,4-Dihydroxybenzoate <=> 3-Carboxy-cis,cis-muconate. 3,4-Dihydroxybenzoate + Oxygen <=> 3-Carboxy-cis,cis-muconate (R01631, EC 1.13.11.3). Catalysed by protocatechuate 3,4-dioxygenase, beta subunit: PSR62_08220.
Formylmethanofuran <=> Formate. Formylmethanofuran + H2O <=> Formate + Methanofuran (R08060, EC 1.2.7.12). Catalysed by formylmethanofuran dehydrogenase subunit A: PSR62_04075; formylmethanofuran dehydrogenase subunit C: PSR62_04065.
Formaldehyde <=> Formate. Formaldehyde + NAD+ + H2O <=> Formate + NADH + H+ (R00604, EC 1.2.1.46). Catalysed by glutathione-independent formaldehyde dehydrogenase: fdhA (PSR62_18895).
Formaldehyde <=> 5,10-Methylenetetrahydromethanopterin. 5,6,7,8-Tetrahydromethanopterin + Formaldehyde <=> 5,10-Methylenetetrahydromethanopterin + H2O (R08058, EC 4.2.1.147). Catalysed by 5,6,7,8-tetrahydromethanopterin hydro-lyase: fae (PSR62_03090), fae (PSR62_05010).
Methylamine <=> N-Methyl-L-glutamate. Methylamine + L-Glutamate <=> Ammonia + N-Methyl-L-glutamate (R01586, EC 2.1.1.21). Catalysed by methylamine---glutamate N-methyltransferase subunit B: PSR62_13125.
L-Aspartate 4-semialdehyde <=> (2S,4S)-4-Hydroxy-2,3,4,5-tetrahydrodipicolinate. L-Aspartate 4-semialdehyde + Pyruvate <=> (2S,4S)-4-Hydroxy-2,3,4,5-tetrahydrodipicolinate + H2O (R10147, EC 4.3.3.7). Catalysed by 4-hydroxy-tetrahydrodipicolinate synthase: PSR62_03595, PSR62_06145, PSR62_14240, dapA (PSR62_18185).
D-Tagaturonate <=> D-Fructuronate (R11624, EC 5.1.2.7). Catalysed by tagaturonate epimerase: PSR62_17170.
Ammonia <=> L-Glutamine. ATP + L-Glutamate + Ammonia <=> ADP + Orthophosphate + L-Glutamine (R00253, EC 6.3.1.2). Catalysed by glutamine synthetase: PSR62_09095.
3'-Phosphoadenylyl sulfate <=> Adenylyl sulfate. 3'-Phosphoadenylyl sulfate + H2O <=> Adenylyl sulfate + Orthophosphate (R00508, EC 3.1.3.7). Catalysed by bifunctional oligoribonuclease and PAP phosphatase NrnA: PSR62_07105.
O-Succinyl-L-homoserine + Hydrogen sulfide <=> L-Homocysteine + Succinate (R01288, EC 2.5.1.48). Catalysed by cystathionine gamma-synthase: PSR62_10750.
D-Glucose 1-phosphate <=> UDP-glucose. UTP + D-Glucose 1-phosphate <=> Diphosphate + UDP-glucose (R00289, EC 2.7.7.9). Catalysed by UTP--glucose-1-phosphate uridylyltransferase: PSR62_05510.
UDP-glucose <=> UDP-glucuronate. UDP-glucose + H2O + 2 NAD+ <=> UDP-glucuronate + 2 NADH + 2 H+ (R00286, EC 1.1.1.22). Catalysed by UDPglucose 6-dehydrogenase: PSR62_19865.
O-Phospho-L-serine <=> L-Serine. O-Phospho-L-serine + H2O <=> L-Serine + Orthophosphate (R00582, EC 3.1.3.3). Catalysed by phosphoserine phosphatase: serB (PSR62_07540).
(R)-Lactate <=> Pyruvate. (R)-Lactate + NAD+ <=> Pyruvate + NADH + H+ (R00704, EC 1.1.1.28). Catalysed by D-lactate dehydrogenase: PSR62_06005.
Ethanol <=> Acetaldehyde. Ethanol + NADP+ <=> Acetaldehyde + NADPH + H+ (R00746, EC 1.1.1.2). Catalysed by alcohol/geraniol dehydrogenase (NADP+): PSR62_01300.
D-Fructose 1-phosphate <=> Glycerone phosphate. D-Fructose 1-phosphate <=> Glycerone phosphate + D-Glyceraldehyde (R02568, EC 4.1.2.13). Catalysed by fructose-bisphosphate aldolase, class II: fba; fructose-bisphosphate aldolase, class I: PSR62_14475.
D-Glucose 1-phosphate <=> alpha-D-Glucose. D-Glucose 1-phosphate + H2O <=> alpha-D-Glucose + Orthophosphate (R00947, EC 3.1.3.10). Catalysed by glucose-1-phosphatase: PSR62_25000.
alpha-D-Glucose <=> beta-D-Glucose (R01602, EC 5.1.3.3). Catalysed by aldose 1-epimerase: PSR62_10525, PSR62_20895.
beta-D-Glucose <=> D-Glucono-1,5-lactone. beta-D-Glucose + NAD+ <=> D-Glucono-1,5-lactone + NADH + H+ (R01520, EC 1.1.1.47). Catalysed by glucose 1-dehydrogenase: PSR62_08995.
D-Glucono-1,5-lactone <=> D-Gluconic acid. D-Glucono-1,5-lactone + H2O <=> D-Gluconic acid (R01519, EC 3.1.1.17). Catalysed by gluconolactonase: PSR62_12795, PSR62_17400, PSR62_21770, PSR62_23625.
beta-D-Glucose <=> D-Glucono-1,5-lactone. beta-D-Glucose + NADP+ <=> D-Glucono-1,5-lactone + NADPH + H+ (R01521, EC 1.1.1.47). Catalysed by glucose 1-dehydrogenase: PSR62_08995.
beta-D-Glucose <=> beta-D-Glucose 6-phosphate. ATP + beta-D-Glucose <=> ADP + beta-D-Glucose 6-phosphate (R01600, EC 2.7.1.2). Catalysed by glucokinase: PSR62_16200, PSR62_20095, PSR62_20755.
alpha-D-Glucose <=> alpha-D-Glucose 6-phosphate. ATP + alpha-D-Glucose <=> ADP + alpha-D-Glucose 6-phosphate (R01786, EC 2.7.1.2). Catalysed by glucokinase: PSR62_16200, PSR62_20095, PSR62_20755.
D-Glucose 1-phosphate <=> alpha-D-Glucose 6-phosphate (R00959, EC 5.4.2.2). Catalysed by phosphoglucomutase: PSR62_11690.
Benzoyl phosphate <=> Benzoate. Benzoyl phosphate + H2O <=> Benzoate + Orthophosphate (R01421, EC 3.6.1.7). Catalysed by acylphosphatase: PSR62_06055.
Pyridoxamine <=> Pyridoxal. Pyridoxamine + H2O + Oxygen <=> Pyridoxal + Ammonia + Hydrogen peroxide (R01710, EC 1.4.3.5). Catalysed by pyridoxamine 5'-phosphate oxidase: pdxH (PSR62_03750).
Pyridoxine <=> Pyridoxal. Pyridoxine + Oxygen <=> Pyridoxal + Hydrogen peroxide (R01711, EC 1.4.3.5). Catalysed by pyridoxamine 5'-phosphate oxidase: pdxH.
O-Phospho-L-homoserine <=> L-Threonine. O-Phospho-L-homoserine + H2O <=> L-Threonine + Orthophosphate (R01466, EC 4.2.3.1). Catalysed by threonine synthase: thrC (PSR62_01775).
L-Threonine <=> Glycine. L-Threonine <=> Glycine + Acetaldehyde (R00751, EC 4.1.2.48). Catalysed by threonine aldolase: PSR62_03070.
L-Homoserine <=> L-Aspartate 4-semialdehyde. L-Homoserine + NAD+ <=> L-Aspartate 4-semialdehyde + NADH + H+ (R01773, EC 1.1.1.3). Catalysed by homoserine dehydrogenase: PSR62_06675.
L-Homoserine <=> L-Aspartate 4-semialdehyde. L-Homoserine + NADP+ <=> L-Aspartate 4-semialdehyde + NADPH + H+ (R01775, EC 1.1.1.3). Catalysed by homoserine dehydrogenase: PSR62_06675.
L-Homoserine <=> O-Succinyl-L-homoserine. Succinyl-CoA + L-Homoserine <=> CoA + O-Succinyl-L-homoserine (R01777, EC 2.3.1.46). Catalysed by homoserine O-acetyltransferase/O-succinyltransferase: PSR62_07220.
Pectate <=> 4-(4-Deoxy-alpha-D-gluc-4-enuronosyl)-D-galacturonate. Pectate <=> 4-(4-Deoxy-alpha-D-gluc-4-enuronosyl)-D-galacturonate + Pectate (R02361, EC 4.2.2.2). Catalysed by pectate lyase: PSR62_13335.
L-Rhamnulose <=> L-Rhamnulose 1-phosphate. ATP + L-Rhamnulose <=> ADP + L-Rhamnulose 1-phosphate (R03014, EC 2.7.1.5). Catalysed by rhamnulokinase: PSR62_13200.
(S)-Lactate <=> Pyruvate. (S)-Lactate + NAD+ <=> Pyruvate + NADH + H+ (R00703, EC 1.1.1.27). Catalysed by L-lactate dehydrogenase: PSR62_18525, PSR62_21485.
epsilon-Caprolactone <=> 6-Hydroxyhexanoic acid. epsilon-Caprolactone + H2O <=> 6-Hydroxyhexanoic acid (R03751, EC 3.1.1.17). Catalysed by gluconolactonase: PSR62_12795, PSR62_17400, PSR62_21770, PSR62_23625.
meso-2,6-Diaminoheptanedioate <=> L-Lysine. meso-2,6-Diaminoheptanedioate <=> L-Lysine + CO2 (R00451, EC 4.1.1.20). Catalysed by diaminopimelate decarboxylase: PSR62_05235, PSR62_15415.
L-Fuculose 1-phosphate <=> (S)-Lactaldehyde + Glycerone phosphate. L-Fuculose 1-phosphate <=> Glycerone phosphate + (S)-Lactaldehyde (R02262, EC 4.1.2.17). Catalysed by L-fuculose-phosphate aldolase: PSR62_18520.
2-Carboxy-2,5-dihydro-5-oxofuran-2-acetate <=> 2-Oxo-2,3-dihydrofuran-5-acetate. 2-Carboxy-2,5-dihydro-5-oxofuran-2-acetate <=> 2-Oxo-2,3-dihydrofuran-5-acetate + CO2 (R03470, EC 4.1.1.44). Catalysed by 4-carboxymuconolactone decarboxylase: PSR62_09535.
D-Allose 6-phosphate <=> D-Allulose 6-phosphate (R09030, EC 5.3.1.6). Catalysed by ribose 5-phosphate isomerase B: rpiB.
Geraniol <=> Geranial. Geraniol + NADP+ <=> Geranial + NADPH + H+ (R03581, EC 1.1.1.183). Catalysed by alcohol/geraniol dehydrogenase (NADP+): PSR62_01300.
O-Phospho-L-serine <=> 3-Phosphonooxypyruvate. O-Phospho-L-serine + 2-Oxoglutarate <=> 3-Phosphonooxypyruvate + L-Glutamate (R04173, EC 2.6.1.52). Catalysed by phosphoserine aminotransferase: serC (PSR62_11305).
2,3,4,5-Tetrahydrodipicolinate <=> (2S,4S)-4-Hydroxy-2,3,4,5-tetrahydrodipicolinate. 2,3,4,5-Tetrahydrodipicolinate + NAD+ + H2O <=> (2S,4S)-4-Hydroxy-2,3,4,5-tetrahydrodipicolinate + NADH + H+ (R04198, EC 1.17.1.8). Catalysed by 4-hydroxy-tetrahydrodipicolinate reductase: dapB (PSR62_25265).
2,3,4,5-Tetrahydrodipicolinate <=> (2S,4S)-4-Hydroxy-2,3,4,5-tetrahydrodipicolinate. 2,3,4,5-Tetrahydrodipicolinate + NADP+ + H2O <=> (2S,4S)-4-Hydroxy-2,3,4,5-tetrahydrodipicolinate + NADPH + H+ (R04199, EC 1.17.1.8). Catalysed by 4-hydroxy-tetrahydrodipicolinate reductase: dapB.
Protoanemonin <=> cis-Acetylacrylate. Protoanemonin + H2O <=> cis-Acetylacrylate (R05510, EC 3.1.1.45). Catalysed by carboxymethylenebutenolidase: PSR62_01320, PSR62_07170.
N-Succinyl-LL-2,6-diaminoheptanedioate <=> N-Succinyl-2-L-amino-6-oxoheptanedioate. N-Succinyl-LL-2,6-diaminoheptanedioate + 2-Oxoglutarate <=> N-Succinyl-2-L-amino-6-oxoheptanedioate + L-Glutamate (R04475, EC 2.6.1.17). Catalysed by acetylornithine/N-succinyldiaminopimelate aminotransferase: PSR62_11800.
cis-4-Carboxymethylenebut-2-en-4-olide <=> 2-Maleylacetate. cis-4-Carboxymethylenebut-2-en-4-olide + H2O <=> 2-Maleylacetate (R03893, EC 3.1.1.45). Catalysed by carboxymethylenebutenolidase: PSR62_01320, PSR62_07170.
Chloroacetaldehyde <=> Chloroacetic acid. Chloroacetaldehyde + NAD+ + H2O <=> Chloroacetic acid + NADH + H+ (R05286, EC 1.2.1.3). Catalysed by aldehyde dehydrogenase (NAD+): PSR62_03360, PSR62_22180.
Chloroacetic acid <=> Glycolate. Chloroacetic acid + H2O <=> Glycolate + Hydrochloric acid (R05287, EC 3.8.1.2). Catalysed by 2-haloacid dehalogenase: PSR62_14155.
trans-3-Chloroallyl aldehyde <=> trans-3-Chloroacrylic acid. trans-3-Chloroallyl aldehyde + H2O <=> trans-3-Chloroacrylic acid + 2 H+ (R05237, EC 1.2.1.3). Catalysed by aldehyde dehydrogenase (NAD+): PSR62_03360, PSR62_22180.
cis-3-Chloroallyl aldehyde <=> cis-3-Chloroacrylic acid. cis-3-Chloroallyl aldehyde + H2O <=> cis-3-Chloroacrylic acid + 2 H+ (R05238, EC 1.2.1.3). Catalysed by aldehyde dehydrogenase (NAD+): PSR62_03360, PSR62_22180.
cis-2-Chloro-4-carboxymethylenebut-2-en-1,4-olide <=> 2-Chloromaleylacetate. cis-2-Chloro-4-carboxymethylenebut-2-en-1,4-olide + H2O <=> 2-Chloromaleylacetate (R05511, EC 3.1.1.45). Catalysed by carboxymethylenebutenolidase: PSR62_01320, PSR62_07170.
trans-4-Carboxymethylenebut-2-en-4-olide <=> 2-Maleylacetate. trans-4-Carboxymethylenebut-2-en-4-olide + H2O <=> 2-Maleylacetate (R06838, EC 3.1.1.45). Catalysed by carboxymethylenebutenolidase: PSR62_01320, PSR62_07170.
2,5-Dichloro-carboxymethylenebut-2-en-4-olide <=> 2,5-Dichloro-4-oxohex-2-enedioate. 2,5-Dichloro-carboxymethylenebut-2-en-4-olide + H2O <=> 2,5-Dichloro-4-oxohex-2-enedioate (R06835, EC 3.1.1.45). Catalysed by carboxymethylenebutenolidase: PSR62_01320, PSR62_07170.
Nerol <=> cis-Citral. Nerol + NADP+ <=> cis-Citral + NADPH + H+ (R08083, EC 1.1.1.183). Catalysed by alcohol/geraniol dehydrogenase (NADP+): PSR62_01300.
5-Fluoromuconolactone <=> 2-Maleylacetate. 5-Fluoromuconolactone + H2O <=> 2-Maleylacetate + Hydrofluoric acid (R08120, EC 3.1.1.45). Catalysed by carboxymethylenebutenolidase: PSR62_01320, PSR62_07170.
4-Fluoromuconolactone <=> 2-Maleylacetate. 4-Fluoromuconolactone + H2O <=> 2-Maleylacetate + Hydrofluoric acid (R08121, EC 3.1.1.45). Catalysed by carboxymethylenebutenolidase: PSR62_01320, PSR62_07170.
L-Fucose <=> L-Fucono-1,5-lactone. L-Fucose + NAD+ <=> L-Fucono-1,5-lactone + NADH + H+ (R08926, EC 1.1.1.122). Catalysed by D-threo-aldose 1-dehydrogenase: PSR62_12210, PSR62_17805.
L-Fucono-1,5-lactone <=> L-Fuconate. L-Fucono-1,5-lactone + H2O <=> L-Fuconate (R10689, EC 3.1.1.120). Catalysed by L-fucono-1,5-lactonase: PSR62_04015, PSR62_15345.
2,3,5-Trichlorodienelactone <=> 2,3,5-Trichloromaleylacetate. 2,3,5-Trichlorodienelactone + H2O <=> 2,3,5-Trichloromaleylacetate (R09136, EC 3.1.1.45). Catalysed by carboxymethylenebutenolidase: PSR62_01320, PSR62_07170.
3-Chloro-2-methyldienelactone <=> 3-Chloro-2-methylmaleylacetate. 3-Chloro-2-methyldienelactone + H2O <=> 3-Chloro-2-methylmaleylacetate (R09220, EC 3.1.1.45). Catalysed by carboxymethylenebutenolidase: PSR62_01320, PSR62_07170.
2-Chloro-5-methyl-cis-dienelactone <=> 2-Chloro-5-methylmaleylacetate. 2-Chloro-5-methyl-cis-dienelactone + H2O <=> 2-Chloro-5-methylmaleylacetate (R09222, EC 3.1.1.45). Catalysed by carboxymethylenebutenolidase: PSR62_01320, PSR62_07170.
1-Keto-D-chiro-inositol <=> 2,4,6/3,5-Pentahydroxycyclohexanone (R09952, EC 5.3.99.11). Catalysed by 2-keto-myo-inositol isomerase: PSR62_04960.
2-Aminoethylphosphonate <=> Phosphonoacetaldehyde. 2-Aminoethylphosphonate + Oxygen + H2O <=> Phosphonoacetaldehyde + Ammonia + Hydrogen peroxide (R13389, EC 1.5.3.27). Catalysed by 2-(methylaminoethyl)phosphonate oxidase: PSR62_12145.

Other genes on the map:
PSR62_17390: RbsD/FucU family protein [K02431; EC 5.1.3.29]
PSR62_03765: glucose 1-dehydrogenase [K22969; EC 1.1.1.47]

Modules complete in this genome:
Pentose phosphate pathway (Pentose phosphate cycle) (M00004)
Pentose phosphate pathway, oxidative phase, glucose-6P => ribulose-5P (M00006)
Pentose phosphate pathway, non-oxidative phase, fructose-6P => ribose-5P (M00007)
Assimilatory sulfate reduction, sulfate => H2S (M00176)
Phosphate acetyltransferase-acetate kinase pathway, acetyl-CoA => acetate (M00579)
CAM (Crassulacean acid metabolism), dark (M00168)
